Exchange and demand reactions in Mycoplasma hyosynoviae NPL7
Subsystem of EMBL GEMs Mycoplasma hyosynoviae NPL7, a genome-scale metabolic model of Mycoplasma hyosynoviae NPL7. It holds 66 reactions.

Boundary reactions, extracellular space, both ways: H2O; H+; L-Leucine; L-Alanine; Chloride; Acetaldehyde; Riboflavin; Ammonium; D-Alanine; L-Glutamine; L-Serine; L-Threonine; L-Arginine; AMP; Cys-Gly; Fe3+; L-Lysine; Ornithine; L-Aspartate; L-Phenylalanine; Potassium; Benzoate; Calcium; Citrate; Magnesium; Mn2+; Co2+; Zinc; CO2; Coenzyme A; Cu2+; O2; Decanoate (n-C10:0); DTMP; Formaldehyde; Fe2+; Folate; D-Fructose; Glycerol 3-phosphate; Glycerol; Guanine; Hydrogen sulfide; L-Histidine; Hypoxanthine; L-Isoleucine; Indole; L-Lactate; D-Mannose 6-phosphate; L-Methionine; Undecaprenyl-diphospho-N-acetylmuramoyl-(N-acetylglucosamine)-L-ala-D-glu-meso-2,6-diaminopimeloyl-D-ala-D-ala; Nicotinate; NMN; Nicotinamide; UMP; Phthiocerol dimycocerosate A (Mtb); Phosphoenolpyruvate; L-Prolinylglycine; Putrescine; L-Tyrosine; L-Valine; D-Ribose; Thiamin; Thymidine; Thymine; Tmp; Uracil.